Tryptophan Metabolism (PW684988)

Organism: Enterobacter hormaechei YT2
Category: Metabolic
Propagated by homology from PW000815

Summary
The biosynthesis of L-tryptophan begins with L-glutamine interacting with a chorismate through a anthranilate synthase which results in a L-glutamic acid, a pyruvic acid, a hydrogen ion and a 2-aminobenzoic acid. The aminobenzoic acid interacts with a phosphoribosyl pyrophosphate through an anthranilate synthase component II resulting in a pyrophosphate and a N-(5-phosphoribosyl)-anthranilate. The latter compound is then metabolized by an indole-3-glycerol phosphate synthase / phosphoribosylanthranilate isomerase resulting in a 1-(o-carboxyphenylamino)-1-deoxyribulose 5'-phosphate. This compound then interacts with a hydrogen ion through a indole-3-glycerol phosphate synthase / phosphoribosylanthranilate isomerase resulting in the release of carbon dioxide, a water molecule and a (1S,2R)-1-C-(indol-3-yl)glycerol 3-phosphate. The latter compound then interacts with a D-glyceraldehyde 3-phosphate and an Indole. The indole interacts with an L-serine through a tryptophan synthase, β subunit dimer resulting in a water molecule and an L-tryptophan. The metabolism of L-tryptophan starts with L-tryptophan being dehydrogenated by a tryptophanase / L-cysteine desulfhydrase resulting in the release of a hydrogen ion, an Indole and a 2-aminoacrylic acid. The latter compound is isomerized into a 2-iminopropanoate. This compound then interacts with a water molecule and a hydrogen ion spontaneously resulting in the release of an Ammonium and a pyruvic acid. The pyruvic acid then interacts with a coenzyme A through a NAD driven pyruvate dehydrogenase complex resulting in the release of a NADH, a carbon dioxide and an Acetyl-CoA